A KEGG organism pathway
Organism: Thermothelomyces thermophilus (Eukaryotes > Fungi > Ascomycetes > Sordariomycetes) (part 2 of 9)
The steps and any description are KEGG's general ones. This genome's genes are matched to them by orthology.

Reaction sequence 8:
6. L-2-Aminoadipate <=> L-2-Aminoadipate adenylate. L-2-Aminoadipate + ATP <=> L-2-Aminoadipate adenylate + Diphosphate (R03098, EC 1.2.1.95). Catalysed by L-2-aminoadipate reductase: MYCTH_2295392.
7. L-2-Aminoadipate adenylate <=> alpha-Aminoadipoyl-S-acyl enzyme. L-2-Aminoadipate adenylate + Holo-Lys2 <=> alpha-Aminoadipoyl-S-acyl enzyme + AMP (R04863, EC 1.2.1.95). Catalysed by L-2-aminoadipate reductase: MYCTH_2295392.
8. alpha-Aminoadipoyl-S-acyl enzyme <=> L-2-Aminoadipate 6-semialdehyde. alpha-Aminoadipoyl-S-acyl enzyme + NADPH + H+ <=> L-2-Aminoadipate 6-semialdehyde + Holo-Lys2 + NADP+ (R04390, EC 1.2.1.95). Catalysed by L-2-aminoadipate reductase: MYCTH_2295392.
9. L-2-Aminoadipate 6-semialdehyde <=> N6-(L-1,3-Dicarboxypropyl)-L-lysine. N6-(L-1,3-Dicarboxypropyl)-L-lysine + NADP+ + H2O <=> L-Glutamate + L-2-Aminoadipate 6-semialdehyde + NADPH + H+ (R02315, EC 1.5.1.10). Catalysed by saccharopine dehydrogenase (NADP+, L-glutamate forming): MYCTH_2300877.
10. N6-(L-1,3-Dicarboxypropyl)-L-lysine <=> L-Lysine. N6-(L-1,3-Dicarboxypropyl)-L-lysine + NAD+ + H2O <=> L-Lysine + 2-Oxoglutarate + NADH + H+ (R00715, EC 1.5.1.7). Catalysed by saccharopine dehydrogenase (NAD+, L-lysine forming): MYCTH_2088454.

Reaction sequence 9 (genes listed for only part of it):
1. 5-Phospho-alpha-D-ribose 1-diphosphate + L-Glutamine <=> 5-Phosphoribosylamine. 5-Phosphoribosylamine + Diphosphate + L-Glutamate <=> L-Glutamine + 5-Phospho-alpha-D-ribose 1-diphosphate + H2O (R01072, EC 2.4.2.14). Catalysed by amidophosphoribosyltransferase: MYCTH_2302511.
2. 5-Phosphoribosylamine <=> 5'-Phosphoribosylglycinamide. ATP + 5-Phosphoribosylamine + Glycine <=> ADP + Orthophosphate + 5'-Phosphoribosylglycinamide (R04144, EC 6.3.4.13). Catalysed by phosphoribosylamine--glycine ligase / phosphoribosylformylglycinamidine cyclo-ligase: MYCTH_2303613.
3. 5'-Phosphoribosylglycinamide <=> 5'-Phosphoribosyl-N-formylglycinamide. 10-Formyltetrahydrofolate + 5'-Phosphoribosylglycinamide <=> Tetrahydrofolate + 5'-Phosphoribosyl-N-formylglycinamide (R04325, EC 2.1.2.2). Catalysed by phosphoribosylglycinamide formyltransferase: MYCTH_2078128.
4. 5'-Phosphoribosyl-N-formylglycinamide <=> 2-(Formamido)-N1-(5'-phosphoribosyl)acetamidine. ATP + 5'-Phosphoribosyl-N-formylglycinamide + L-Glutamine + H2O <=> ADP + Orthophosphate + 2-(Formamido)-N1-(5'-phosphoribosyl)acetamidine + L-Glutamate (R04463, EC 6.3.5.3). Catalysed by phosphoribosylformylglycinamidine synthase: MYCTH_2299583.
5. 2-(Formamido)-N1-(5'-phosphoribosyl)acetamidine <=> Aminoimidazole ribotide. ATP + 2-(Formamido)-N1-(5'-phosphoribosyl)acetamidine <=> ADP + Orthophosphate + Aminoimidazole ribotide (R04208, EC 6.3.3.1). Catalysed by phosphoribosylamine--glycine ligase / phosphoribosylformylglycinamidine cyclo-ligase: MYCTH_2303613.
6. Aminoimidazole ribotide <=> 5-Carboxyamino-1-(5-phospho-D-ribosyl)imidazole. Reaction R07404. No gene is listed for this step.
7. 5-Carboxyamino-1-(5-phospho-D-ribosyl)imidazole <=> 1-(5-Phospho-D-ribosyl)-5-amino-4-imidazolecarboxylate. Reaction R07405. No gene is listed for this step.
  Alternative to steps 6-7: Aminoimidazole ribotide <=> 1-(5-Phospho-D-ribosyl)-5-amino-4-imidazolecarboxylate. 1-(5-Phospho-D-ribosyl)-5-amino-4-imidazolecarboxylate <=> Aminoimidazole ribotide + CO2 (R04209, EC 4.1.1.21). Catalysed by phosphoribosylaminoimidazole carboxylase: MYCTH_2106437.
8. 1-(5-Phospho-D-ribosyl)-5-amino-4-imidazolecarboxylate <=> 1-(5'-Phosphoribosyl)-5-amino-4-(N-succinocarboxamide)-imidazole. ATP + 1-(5-Phospho-D-ribosyl)-5-amino-4-imidazolecarboxylate + L-Aspartate <=> ADP + Orthophosphate + 1-(5'-Phosphoribosyl)-5-amino-4-(N-succinocarboxamide)-imidazole (R04591, EC 6.3.2.6). Catalysed by phosphoribosylaminoimidazole-succinocarboxamide synthase: MYCTH_2087100.
9. 1-(5'-Phosphoribosyl)-5-amino-4-(N-succinocarboxamide)-imidazole <=> 1-(5'-Phosphoribosyl)-5-amino-4-imidazolecarboxamide. 1-(5'-Phosphoribosyl)-5-amino-4-(N-succinocarboxamide)-imidazole <=> Fumarate + 1-(5'-Phosphoribosyl)-5-amino-4-imidazolecarboxamide (R04559, EC 4.3.2.2). Catalysed by adenylosuccinate lyase: MYCTH_2304164.
10. 1-(5'-Phosphoribosyl)-5-amino-4-imidazolecarboxamide <=> 1-(5'-Phosphoribosyl)-5-formamido-4-imidazolecarboxamide. 10-Formyltetrahydrofolate + 1-(5'-Phosphoribosyl)-5-amino-4-imidazolecarboxamide <=> Tetrahydrofolate + 1-(5'-Phosphoribosyl)-5-formamido-4-imidazolecarboxamide (R04560, EC 2.1.2.3). Catalysed by phosphoribosylaminoimidazolecarboxamide formyltransferase / IMP cyclohydrolase: MYCTH_2141429.
11. 1-(5'-Phosphoribosyl)-5-formamido-4-imidazolecarboxamide <=> IMP. IMP + H2O <=> 1-(5'-Phosphoribosyl)-5-formamido-4-imidazolecarboxamide (R01127, EC 3.5.4.10). Catalysed by phosphoribosylaminoimidazolecarboxamide formyltransferase / IMP cyclohydrolase: MYCTH_2141429.

Reaction sequence 10:
1. alpha-D-Glucose <=> alpha-D-Glucose 6-phosphate. ATP + alpha-D-Glucose <=> ADP + alpha-D-Glucose 6-phosphate (R01786, EC 2.7.1.1). Catalysed by hexokinase: MYCTH_2295756, MYCTH_2297364, MYCTH_2306777.
2. alpha-D-Glucose 6-phosphate <=> D-Fructose 6-phosphate. Reaction R13199 (MYCTH_2298386), as in step 9 of reaction sequence 5.
3. D-Fructose 6-phosphate <=> D-Fructose 1,6-bisphosphate. ATP + D-Fructose 6-phosphate <=> ADP + D-Fructose 1,6-bisphosphate (R00756, EC 2.7.1.11). Catalysed by 6-phosphofructokinase 1: MYCTH_2297503.
4. D-Fructose 1,6-bisphosphate <=> Glycerone phosphate + D-Glyceraldehyde 3-phosphate (R01068, EC 4.1.2.13). Catalysed by fructose-bisphosphate aldolase, class II: MYCTH_2298452, MYCTH_2300033.
5. Glycerone phosphate <=> D-Glyceraldehyde 3-phosphate. D-Glyceraldehyde 3-phosphate <=> Glycerone phosphate (R01015, EC 5.3.1.1). Catalysed by triosephosphate isomerase (TIM): MYCTH_2304931, MYCTH_39694.
6. D-Glyceraldehyde 3-phosphate <=> 3-Phospho-D-glyceroyl phosphate. D-Glyceraldehyde 3-phosphate + Orthophosphate + NAD+ <=> 3-Phospho-D-glyceroyl phosphate + NADH + H+ (R01061, EC 1.2.1.12). Catalysed by glyceraldehyde 3-phosphate dehydrogenase (phosphorylating): MYCTH_2311855.
7. 3-Phospho-D-glyceroyl phosphate <=> 3-Phospho-D-glycerate. ATP + 3-Phospho-D-glycerate <=> ADP + 3-Phospho-D-glyceroyl phosphate (R01512, EC 2.7.2.3). Catalysed by phosphoglycerate kinase: MYCTH_2316240.
8. 3-Phospho-D-glycerate <=> 2-Phospho-D-glycerate. 2-Phospho-D-glycerate <=> 3-Phospho-D-glycerate (R01518, EC 5.4.2.12). Catalysed by 2,3-bisphosphoglycerate-independent phosphoglycerate mutase: MYCTH_2315941.
9. 2-Phospho-D-glycerate <=> Phosphoenolpyruvate. 2-Phospho-D-glycerate <=> Phosphoenolpyruvate + H2O (R00658, EC 4.2.1.11). Catalysed by enolase 1/2/3: MYCTH_2295989.
10. Phosphoenolpyruvate <=> Pyruvate. ATP + Pyruvate <=> ADP + Phosphoenolpyruvate (R00200, EC 2.7.1.40). Catalysed by pyruvate kinase: MYCTH_2066697.

Reaction sequence 11:
1. L-Leucine <=> 4-Methyl-2-oxopentanoate. L-Leucine + 2-Oxoglutarate <=> 4-Methyl-2-oxopentanoate + L-Glutamate (R01090, EC 2.6.1.42). Catalysed by branched-chain amino acid aminotransferase: MYCTH_2122605, MYCTH_2302660, MYCTH_2306813.
2. 4-Methyl-2-oxopentanoate + Enzyme N6-(lipoyl)lysine => [Dihydrolipoyllysine-residue (2-methylpropanoyl)transferase] S-(3-methylbutanoyl)dihydrolipoyllysine. 4-Methyl-2-oxopentanoate + Thiamin diphosphate <=> 3-Methyl-1-hydroxybutyl-ThPP + CO2 (R07601, EC 1.2.4.4). Catalysed by 2-oxoisovalerate dehydrogenase E1 component subunit alpha: MYCTH_95158; 2-oxoisovalerate dehydrogenase E1 component subunit beta: MYCTH_2306503. Then: 3-Methyl-1-hydroxybutyl-ThPP + Enzyme N6-(lipoyl)lysine <=> [Dihydrolipoyllysine-residue (2-methylpropanoyl)transferase] S-(3-methylbutanoyl)dihydrolipoyllysine + Thiamin diphosphate (R07602, EC 1.2.4.4). Catalysed by 2-oxoisovalerate dehydrogenase E1 component subunit alpha: MYCTH_95158; 2-oxoisovalerate dehydrogenase E1 component subunit beta: MYCTH_2306503.
3. [Dihydrolipoyllysine-residue (2-methylpropanoyl)transferase] S-(3-methylbutanoyl)dihydrolipoyllysine <=> 3-Methylbutanoyl-CoA + Enzyme N6-(dihydrolipoyl)lysine. 3-Methylbutanoyl-CoA + Enzyme N6-(dihydrolipoyl)lysine <=> CoA + [Dihydrolipoyllysine-residue (2-methylpropanoyl)transferase] S-(3-methylbutanoyl)dihydrolipoyllysine (R04097, EC 2.3.1.168). Catalysed by 2-oxoisovalerate dehydrogenase E2 component (dihydrolipoyl transacylase): MYCTH_2296757.
4. Enzyme N6-(dihydrolipoyl)lysine <=> Enzyme N6-(lipoyl)lysine. Reaction R07618 (MYCTH_2309210), as in step 6 of reaction sequence 4.
5. From the product of step 3: 3-Methylbutanoyl-CoA <=> 3-Methylcrotonyl-CoA. 3-Methylbutanoyl-CoA + FAD <=> 3-Methylcrotonyl-CoA + FADH2 (R04095, EC 1.3.8.4, 1.3.8.7). Catalysed by acyl-CoA dehydrogenase: MYCTH_2301430; isovaleryl-CoA dehydrogenase: MYCTH_2297849.
6. 3-Methylcrotonyl-CoA <=> 3-Methylglutaconyl-CoA. ATP + 3-Methylcrotonyl-CoA + HCO3- <=> ADP + Orthophosphate + 3-Methylglutaconyl-CoA (R04138, EC 6.4.1.4). Catalysed by 3-methylcrotonyl-CoA carboxylase alpha subunit: MYCTH_2297338; 3-methylcrotonyl-CoA carboxylase beta subunit: MYCTH_2297847.
7. 3-Methylglutaconyl-CoA <=> (S)-3-Hydroxy-3-methylglutaryl-CoA. (S)-3-Hydroxy-3-methylglutaryl-CoA <=> 3-Methylglutaconyl-CoA + H2O (R02085, EC 4.2.1.18). Catalysed by methylglutaconyl-CoA hydratase: MYCTH_2315847.
8. (S)-3-Hydroxy-3-methylglutaryl-CoA <=> Acetoacetate. (S)-3-Hydroxy-3-methylglutaryl-CoA <=> Acetyl-CoA + Acetoacetate (R01360, EC 4.1.3.4). Catalysed by hydroxymethylglutaryl-CoA lyase: MYCTH_2312869.

Reaction sequence 12 (genes listed for only part of it):
1. L-Aspartate <=> 4-Phospho-L-aspartate. ATP + L-Aspartate <=> ADP + 4-Phospho-L-aspartate (R00480, EC 2.7.2.4). Catalysed by aspartate kinase: MYCTH_2302102.
2. 4-Phospho-L-aspartate <=> L-Aspartate 4-semialdehyde. L-Aspartate 4-semialdehyde + Orthophosphate + NADP+ <=> 4-Phospho-L-aspartate + NADPH + H+ (R02291, EC 1.2.1.11). Catalysed by aspartate-semialdehyde dehydrogenase: MYCTH_2297460.
3. L-Aspartate 4-semialdehyde <=> L-Homoserine. L-Homoserine + NAD+ <=> L-Aspartate 4-semialdehyde + NADH + H+ (R01773, EC 1.1.1.3). Catalysed by homoserine dehydrogenase: MYCTH_2306475. Alternatively: L-Homoserine + NADP+ <=> L-Aspartate 4-semialdehyde + NADPH + H+ (R01775, EC 1.1.1.3). Catalysed by homoserine dehydrogenase: MYCTH_2306475.
4. L-Homoserine <=> O-Succinyl-L-homoserine. Succinyl-CoA + L-Homoserine <=> CoA + O-Succinyl-L-homoserine (R01777, EC 2.3.1.46). Catalysed by homoserine O-acetyltransferase/O-succinyltransferase: MYCTH_2310192.
5. O-Succinyl-L-homoserine <=> L-Cystathionine. O-Succinyl-L-homoserine + L-Cysteine <=> L-Cystathionine + Succinate (R03260, EC 2.5.1.48). Catalysed by cystathionine gamma-synthase: MYCTH_2141686, MYCTH_2309110, MYCTH_95546.
6. From the product of step 3: L-Homoserine <=> O-Phospho-L-homoserine. ATP + L-Homoserine <=> ADP + O-Phospho-L-homoserine (R01771, EC 2.7.1.39). Catalysed by homoserine kinase: MYCTH_2314882.
7. O-Phospho-L-homoserine <=> L-Cystathionine. Reaction R13363. No gene is listed for this step.
8. L-Cystathionine <=> L-Homocysteine. L-Cystathionine + H2O <=> L-Homocysteine + Ammonia + Pyruvate (R01286, EC 4.4.1.13). Catalysed by cysteine-S-conjugate beta-lyase: MYCTH_2314136.
9. L-Homocysteine <=> L-Methionine. 5-Methyltetrahydropteroyltri-L-glutamate + L-Homocysteine <=> Tetrahydropteroyltri-L-glutamate + L-Methionine (R04405, EC 2.1.1.14). Catalysed by 5-methyltetrahydropteroyltriglutamate--homocysteine methyltransferase: MYCTH_2305043.

Reaction sequence 13:
1. ADP <=> dADP. dADP + Thioredoxin disulfide + H2O <=> Thioredoxin + ADP (R02017, EC 1.17.4.1). Catalysed by ribonucleoside-diphosphate reductase subunit M1: MYCTH_2311451; ribonucleoside-diphosphate reductase subunit M2: MYCTH_68292.
2. dADP <=> dATP. ATP + dADP <=> ADP + dATP (R01137, EC 2.7.4.6). Catalysed by nucleoside-diphosphate kinase: MYCTH_2301051.
3. New starting compound: GDP <=> dGDP. dGDP + Thioredoxin disulfide + H2O <=> GDP + Thioredoxin (R02019, EC 1.17.4.1). Catalysed by ribonucleoside-diphosphate reductase subunit M1: MYCTH_2311451; ribonucleoside-diphosphate reductase subunit M2: MYCTH_68292.
4. dGDP <=> dGTP. ATP + dGDP <=> ADP + dGTP (R01857, EC 2.7.4.6). Catalysed by nucleoside-diphosphate kinase: MYCTH_2301051.
5. New starting compound: CDP <=> dCDP. dCDP + Thioredoxin disulfide + H2O <=> Thioredoxin + CDP (R02024, EC 1.17.4.1). Catalysed by ribonucleoside-diphosphate reductase subunit M1: MYCTH_2311451; ribonucleoside-diphosphate reductase subunit M2: MYCTH_68292.
6. dCDP <=> dCTP. ATP + dCDP <=> ADP + dCTP (R02326, EC 2.7.4.6). Catalysed by nucleoside-diphosphate kinase: MYCTH_2301051.
7. New starting compound: UDP <=> dUDP. dUDP + Thioredoxin disulfide + H2O <=> Thioredoxin + UDP (R02018, EC 1.17.4.1). Catalysed by ribonucleoside-diphosphate reductase subunit M1: MYCTH_2311451; ribonucleoside-diphosphate reductase subunit M2: MYCTH_68292.
8. dUDP <=> dUTP. ATP + dUDP <=> ADP + dUTP (R02331, EC 2.7.4.6). Catalysed by nucleoside-diphosphate kinase: MYCTH_2301051.

Reaction sequence 14 (genes listed for only part of it):
1. L-Methionine <=> S-Adenosyl-L-methionine. Orthophosphate + Diphosphate + S-Adenosyl-L-methionine <=> ATP + L-Methionine + H2O (R00177, EC 2.5.1.6). Catalysed by S-adenosylmethionine synthetase: MYCTH_2313783.
2. S-Adenosyl-L-methionine <=> S-Adenosylmethioninamine. S-Adenosyl-L-methionine + H+ <=> S-Adenosylmethioninamine + CO2 (R00178, EC 4.1.1.50). Catalysed by S-adenosylmethionine decarboxylase: MYCTH_2301712.
3. S-Adenosylmethioninamine <=> 5'-Methylthioadenosine. S-Adenosylmethioninamine + Putrescine <=> 5'-Methylthioadenosine + Spermidine (R01920, EC 2.5.1.16). Catalysed by spermidine synthase: MYCTH_2302498.
4. 5'-Methylthioadenosine <=> 5-Methylthio-D-ribose. Reaction R01401. No gene is listed for this step.
5. 5-Methylthio-D-ribose <=> S-Methyl-5-thio-D-ribose 1-phosphate. Reaction R04143. No gene is listed for this step.
  Alternative to steps 4-5: 5'-Methylthioadenosine <=> S-Methyl-5-thio-D-ribose 1-phosphate. 5'-Methylthioadenosine + Orthophosphate <=> Adenine + S-Methyl-5-thio-D-ribose 1-phosphate (R01402, EC 2.4.2.28). Catalysed by 5'-methylthioadenosine phosphorylase: MYCTH_2306426.
6. S-Methyl-5-thio-D-ribose 1-phosphate <=> S-Methyl-5-thio-D-ribulose 1-phosphate (R04420, EC 5.3.1.23). Catalysed by methylthioribose-1-phosphate isomerase: MYCTH_2135256.
7. S-Methyl-5-thio-D-ribulose 1-phosphate <=> 2,3-Diketo-5-methylthiopentyl-1-phosphate. S-Methyl-5-thio-D-ribulose 1-phosphate <=> 2,3-Diketo-5-methylthiopentyl-1-phosphate + H2O (R07392, EC 4.2.1.109). Catalysed by methylthioribulose-1-phosphate dehydratase: MYCTH_2295009.
8. 2,3-Diketo-5-methylthiopentyl-1-phosphate <=> 2-Hydroxy-3-keto-5-methylthiopentenyl-1-phosphate. Reaction R07393. No gene is listed for this step.
9. 2-Hydroxy-3-keto-5-methylthiopentenyl-1-phosphate <=> 1,2-Dihydroxy-5-(methylthio)pent-1-en-3-one. Reaction R07394. No gene is listed for this step.
  Alternative to steps 8-9: 2,3-Diketo-5-methylthiopentyl-1-phosphate <=> 1,2-Dihydroxy-5-(methylthio)pent-1-en-3-one. 2,3-Diketo-5-methylthiopentyl-1-phosphate + H2O <=> 1,2-Dihydroxy-5-(methylthio)pent-1-en-3-one + Orthophosphate (R07395, EC 3.1.3.77). Catalysed by enolase-phosphatase E1: MYCTH_2143695.
10. 1,2-Dihydroxy-5-(methylthio)pent-1-en-3-one <=> 4-Methylthio-2-oxobutanoic acid. 1,2-Dihydroxy-5-(methylthio)pent-1-en-3-one + Oxygen <=> 4-Methylthio-2-oxobutanoic acid + Formate (R07364, EC 1.13.11.54). Catalysed by 1,2-dihydroxy-3-keto-5-methylthiopentene dioxygenase: MYCTH_2304122.
11. 4-Methylthio-2-oxobutanoic acid => L-Methionine. Reaction R07396 or R12507. No gene is listed for this step.

Reaction sequence 15:
1. Oxaloacetate <=> Phosphoenolpyruvate. ATP + Oxaloacetate <=> ADP + Phosphoenolpyruvate + CO2 (R00341, EC 4.1.1.49). Catalysed by phosphoenolpyruvate carboxykinase (ATP): MYCTH_2315623.
2. Phosphoenolpyruvate <=> 2-Phospho-D-glycerate. Reaction R00658 (MYCTH_2295989), as in step 9 of reaction sequence 10.
3. 2-Phospho-D-glycerate <=> 3-Phospho-D-glycerate. Reaction R01518 (MYCTH_2315941), as in step 8 of reaction sequence 10.
4. 3-Phospho-D-glycerate <=> 3-Phospho-D-glyceroyl phosphate. Reaction R01512 (MYCTH_2316240), as in step 7 of reaction sequence 10.
5. 3-Phospho-D-glyceroyl phosphate <=> D-Glyceraldehyde 3-phosphate. Reaction R01061 (MYCTH_2311855), as in step 6 of reaction sequence 10.
6. D-Glyceraldehyde 3-phosphate <=> Glycerone phosphate. Reaction R01015 (MYCTH_2304931, MYCTH_39694), as in step 5 of reaction sequence 10.
7. Glycerone phosphate + D-Glyceraldehyde 3-phosphate <=> D-Fructose 1,6-bisphosphate. Reaction R01068 (MYCTH_2298452, MYCTH_2300033), as in step 4 of reaction sequence 10.
8. D-Fructose 1,6-bisphosphate <=> D-Fructose 6-phosphate. D-Fructose 1,6-bisphosphate + H2O <=> D-Fructose 6-phosphate + Orthophosphate (R00762, EC 3.1.3.11). Catalysed by fructose-1,6-bisphosphatase I: MYCTH_2306943.

Reaction sequence 16:
1. Glycine <=> 5-Aminolevulinate. Succinyl-CoA + Glycine <=> 5-Aminolevulinate + CoA + CO2 (R00830, EC 2.3.1.37). Catalysed by 5-aminolevulinate synthase: MYCTH_2304147.
2. 5-Aminolevulinate <=> Porphobilinogen. 2 5-Aminolevulinate <=> Porphobilinogen + 2 H2O (R00036, EC 4.2.1.24). Catalysed by porphobilinogen synthase: MYCTH_2300401.
3. Porphobilinogen <=> Hydroxymethylbilane. 4 Porphobilinogen + H2O <=> Hydroxymethylbilane + 4 Ammonia (R00084, EC 2.5.1.61). Catalysed by hydroxymethylbilane synthase: MYCTH_2301500.
4. Hydroxymethylbilane <=> Uroporphyrinogen III. Hydroxymethylbilane <=> Uroporphyrinogen III + H2O (R03165, EC 4.2.1.75). Catalysed by uroporphyrinogen-III synthase: MYCTH_2067725.
5. Uroporphyrinogen III <=> Coproporphyrinogen III. Uroporphyrinogen III <=> Coproporphyrinogen III + 4 CO2 (R03197, EC 4.1.1.37). Catalysed by uroporphyrinogen decarboxylase: MYCTH_2294991.
6. Coproporphyrinogen III <=> Protoporphyrinogen IX. Coproporphyrinogen III + Oxygen <=> Protoporphyrinogen IX + 2 CO2 + 2 H2O (R03220, EC 1.3.3.3). Catalysed by coproporphyrinogen III oxidase: MYCTH_112612.
7. Protoporphyrinogen IX <=> Protoporphyrin. Protoporphyrinogen IX + 3 Oxygen <=> Protoporphyrin + 3 Hydrogen peroxide (R03222, EC 1.3.3.4). Catalysed by protoporphyrinogen/coproporphyrinogen III oxidase: MYCTH_2294760.
8. Protoporphyrin <=> Heme. Protoporphyrin + Fe2+ <=> Heme + 2 H+ (R00310, EC 4.98.1.1). Catalysed by protoporphyrin/coproporphyrin ferrochelatase: MYCTH_2298996.

Reaction sequence 17:
1. Phosphoenolpyruvate + D-Erythrose 4-phosphate <=> 2-Dehydro-3-deoxy-D-arabino-heptonate 7-phosphate. Phosphoenolpyruvate + D-Erythrose 4-phosphate + H2O <=> 2-Dehydro-3-deoxy-D-arabino-heptonate 7-phosphate + Orthophosphate (R01826, EC 2.5.1.54). Catalysed by 3-deoxy-7-phosphoheptulonate synthase: MYCTH_2075999, MYCTH_2294429, MYCTH_2307175.
2. 2-Dehydro-3-deoxy-D-arabino-heptonate 7-phosphate <=> 3-Dehydroquinate. 2-Dehydro-3-deoxy-D-arabino-heptonate 7-phosphate <=> 3-Dehydroquinate + Orthophosphate (R03083, EC 4.2.3.4). Catalysed by pentafunctional AROM polypeptide: MYCTH_2312474.
3. 3-Dehydroquinate <=> 3-Dehydroshikimate. 3-Dehydroquinate <=> 3-Dehydroshikimate + H2O (R03084, EC 4.2.1.10). Catalysed by 3-dehydroquinate dehydratase I: MYCTH_46981; 3-dehydroquinate dehydratase II: MYCTH_2309057; pentafunctional AROM polypeptide: MYCTH_2312474.
4. 3-Dehydroshikimate <=> Shikimate. Shikimate + NADP+ <=> 3-Dehydroshikimate + NADPH + H+ (R02413, EC 1.1.1.25). Catalysed by pentafunctional AROM polypeptide: MYCTH_2312474.
5. Shikimate <=> Shikimate 3-phosphate. ATP + Shikimate <=> ADP + Shikimate 3-phosphate (R02412, EC 2.7.1.71). Catalysed by pentafunctional AROM polypeptide: MYCTH_2312474.
6. Shikimate 3-phosphate <=> 5-O-(1-Carboxyvinyl)-3-phosphoshikimate. Phosphoenolpyruvate + Shikimate 3-phosphate <=> Orthophosphate + 5-O-(1-Carboxyvinyl)-3-phosphoshikimate (R03460, EC 2.5.1.19). Catalysed by pentafunctional AROM polypeptide: MYCTH_2312474.
7. 5-O-(1-Carboxyvinyl)-3-phosphoshikimate <=> Chorismate. 5-O-(1-Carboxyvinyl)-3-phosphoshikimate <=> Chorismate + Orthophosphate (R01714, EC 4.2.3.5). Catalysed by chorismate synthase: MYCTH_2312913.

Reaction sequence 18:
1. Acetyl-CoA <=> Acetoacetyl-CoA. 2 Acetyl-CoA <=> CoA + Acetoacetyl-CoA (R00238, EC 2.3.1.16, 2.3.1.9). Catalysed by acetyl-CoA C-acetyltransferase: MYCTH_105847, MYCTH_2298614; acetyl-CoA acyltransferase 1: MYCTH_108115, MYCTH_111331, MYCTH_2307188.
2. Acetoacetyl-CoA + Acetyl-CoA <=> (S)-3-Hydroxy-3-methylglutaryl-CoA. (S)-3-Hydroxy-3-methylglutaryl-CoA + CoA <=> Acetyl-CoA + H2O + Acetoacetyl-CoA (R01978, EC 2.3.3.10). Catalysed by hydroxymethylglutaryl-CoA synthase: MYCTH_111934.
3. (S)-3-Hydroxy-3-methylglutaryl-CoA <=> (R)-Mevalonate. (R)-Mevalonate + CoA + 2 NADP+ <=> (S)-3-Hydroxy-3-methylglutaryl-CoA + 2 NADPH + 2 H+ (R02082, EC 1.1.1.34). Catalysed by hydroxymethylglutaryl-CoA reductase (NADPH): MYCTH_114008.
4. (R)-Mevalonate <=> (R)-5-Phosphomevalonate. ATP + (R)-Mevalonate <=> ADP + (R)-5-Phosphomevalonate (R02245, EC 2.7.1.36). Catalysed by mevalonate kinase: MYCTH_66022, MYCTH_71219.
5. (R)-5-Phosphomevalonate <=> (R)-5-Diphosphomevalonate. ATP + (R)-5-Phosphomevalonate <=> ADP + (R)-5-Diphosphomevalonate (R03245, EC 2.7.4.2). Catalysed by phosphomevalonate kinase: MYCTH_38472.
6. (R)-5-Diphosphomevalonate <=> Isopentenyl diphosphate. ATP + (R)-5-Diphosphomevalonate <=> ADP + Orthophosphate + Isopentenyl diphosphate + CO2 (R01121, EC 4.1.1.33). Catalysed by diphosphomevalonate decarboxylase: MYCTH_83048.
7. Isopentenyl diphosphate <=> Dimethylallyl diphosphate (R01123, EC 5.3.3.2). Catalysed by isopentenyl-diphosphate Delta-isomerase: MYCTH_2298881.

Reaction sequence 19:
1. Chorismate <=> Anthranilate. Chorismate + Ammonia <=> Anthranilate + Pyruvate + H2O (R00985, EC 4.1.3.27). Catalysed by anthranilate synthase component I: MYCTH_2307549; anthranilate synthase / indole-3-glycerol phosphate synthase / phosphoribosylanthranilate isomerase: MYCTH_2303583. Alternatively: Chorismate + L-Glutamine <=> Anthranilate + Pyruvate + L-Glutamate (R00986, EC 4.1.3.27). Catalysed by anthranilate synthase component I: MYCTH_2307549; anthranilate synthase / indole-3-glycerol phosphate synthase / phosphoribosylanthranilate isomerase: MYCTH_2303583.
2. Anthranilate <=> N-(5-Phospho-D-ribosyl)anthranilate. N-(5-Phospho-D-ribosyl)anthranilate + Diphosphate <=> Anthranilate + 5-Phospho-alpha-D-ribose 1-diphosphate (R01073, EC 2.4.2.18). Catalysed by anthranilate phosphoribosyltransferase: MYCTH_105063.
3. N-(5-Phospho-D-ribosyl)anthranilate <=> 1-(2-Carboxyphenylamino)-1-deoxy-D-ribulose 5-phosphate (R03509, EC 5.3.1.24). Catalysed by anthranilate synthase / indole-3-glycerol phosphate synthase / phosphoribosylanthranilate isomerase: MYCTH_2303583.
4. 1-(2-Carboxyphenylamino)-1-deoxy-D-ribulose 5-phosphate <=> Indoleglycerol phosphate. 1-(2-Carboxyphenylamino)-1-deoxy-D-ribulose 5-phosphate <=> Indoleglycerol phosphate + CO2 + H2O (R03508, EC 4.1.1.48). Catalysed by anthranilate synthase / indole-3-glycerol phosphate synthase / phosphoribosylanthranilate isomerase: MYCTH_2303583.
5. Indoleglycerol phosphate <=> L-Tryptophan. L-Serine + Indoleglycerol phosphate <=> L-Tryptophan + D-Glyceraldehyde 3-phosphate + H2O (R02722, EC 4.2.1.20). Catalysed by tryptophan synthase: MYCTH_2313212.

Reaction sequence 20:
1. L-Glutamate <=> N-Acetyl-L-glutamate. Acetyl-CoA + L-Glutamate <=> CoA + N-Acetyl-L-glutamate (R00259, EC 2.3.1.1). Catalysed by amino-acid N-acetyltransferase: MYCTH_2298982; glutamate N-acetyltransferase / amino-acid N-acetyltransferase: MYCTH_2300695.
2. N-Acetyl-L-glutamate <=> N-Acetyl-L-glutamate 5-phosphate. ATP + N-Acetyl-L-glutamate <=> ADP + N-Acetyl-L-glutamate 5-phosphate (R02649, EC 2.7.2.8). Catalysed by N-acetyl-gamma-glutamyl-phosphate reductase / acetylglutamate kinase: MYCTH_2297430.
3. N-Acetyl-L-glutamate 5-phosphate <=> N-Acetyl-L-glutamate 5-semialdehyde. N-Acetyl-L-glutamate 5-semialdehyde + Orthophosphate + NADP+ <=> N-Acetyl-L-glutamate 5-phosphate + NADPH + H+ (R03443, EC 1.2.1.38). Catalysed by N-acetyl-gamma-glutamyl-phosphate reductase / acetylglutamate kinase: MYCTH_2297430.
4. N-Acetyl-L-glutamate 5-semialdehyde <=> N-Acetylornithine. N-Acetylornithine + 2-Oxoglutarate <=> N-Acetyl-L-glutamate 5-semialdehyde + L-Glutamate (R02283, EC 2.6.1.11). Catalysed by acetylornithine aminotransferase: MYCTH_2312849.
5. N-Acetylornithine <=> L-Ornithine. N-Acetylornithine + H2O <=> Acetate + L-Ornithine (R00669, EC 3.5.1.16). Catalysed by acetylornithine deacetylase: MYCTH_103330. Alternatively: N-Acetylornithine + L-Glutamate <=> L-Ornithine + N-Acetyl-L-glutamate (R02282, EC 2.3.1.35). Catalysed by glutamate N-acetyltransferase / amino-acid N-acetyltransferase: MYCTH_2300695.

Reaction sequence 21 (genes listed for only part of it):
1. 4-Hydroxybenzoate + all-trans-Polyprenyl diphosphate <=> 4-Hydroxy-3-polyprenylbenzoate. all-trans-Polyprenyl diphosphate + 4-Hydroxybenzoate <=> 4-Hydroxy-3-polyprenylbenzoate + Diphosphate (R05000, EC 2.5.1.39). Catalysed by 4-hydroxybenzoate polyprenyltransferase: MYCTH_2096317, MYCTH_2311811.
2. 4-Hydroxy-3-polyprenylbenzoate <=> 3,4-Dihydroxy-5-polyprenylbenzoate. 4-Hydroxy-3-polyprenylbenzoate + 2 Reduced [2Fe-2S] ferredoxin + Oxygen + 2 H+ <=> 3,4-Dihydroxy-5-polyprenylbenzoate + 2 Oxidized [2Fe-2S] ferredoxin + H2O (R08770, EC 1.14.15.45). Catalysed by 4-hydroxy-3-polyprenylbenzoate 5-hydroxylase / 2-methoxy-6-polyprenylphenol 4-hydroxylase: MYCTH_2313562.
3. 3,4-Dihydroxy-5-polyprenylbenzoate <=> 3-Methoxy-4-hydroxy-5-polyprenylbenzoate. 3,4-Dihydroxy-5-polyprenylbenzoate + S-Adenosyl-L-methionine <=> 3-Methoxy-4-hydroxy-5-polyprenylbenzoate + S-Adenosyl-L-homocysteine (R08771, EC 2.1.1.114). Catalysed by polyprenyldihydroxybenzoate methyltransferase / 3-demethylubiquinol 3-O-methyltransferase: MYCTH_2306542.
4. 3-Methoxy-4-hydroxy-5-polyprenylbenzoate <=> 2-Polyprenyl-6-methoxyphenol. 3-Methoxy-4-hydroxy-5-polyprenylbenzoate <=> 2-Polyprenyl-6-methoxyphenol + CO2 (R08772, EC 4.1.1.130). Catalysed by 4-hydroxy-3-methoxy-5-polyprenylbenzoate decarboxylase: MYCTH_2297883.
5. 2-Polyprenyl-6-methoxyphenol <=> 2-Methoxy-6-all-trans-polyprenyl-1,4-benzoquinol. 2-Polyprenyl-6-methoxyphenol + 2 Reduced [2Fe-2S] ferredoxin + Oxygen + 2 H+ <=> 2-Methoxy-6-all-trans-polyprenyl-1,4-benzoquinol + 2 Oxidized [2Fe-2S] ferredoxin + H2O (R13426, EC 1.14.15.46). Catalysed by 4-hydroxy-3-polyprenylbenzoate 5-hydroxylase / 2-methoxy-6-polyprenylphenol 4-hydroxylase: MYCTH_2313562.
6. 2-Methoxy-6-all-trans-polyprenyl-1,4-benzoquinol <=> 5-Methoxy-2-methyl-3-(all-trans-polyprenyl)benzene-1,4-diol. S-Adenosyl-L-methionine + 2-Methoxy-6-all-trans-polyprenyl-1,4-benzoquinol <=> S-Adenosyl-L-homocysteine + 5-Methoxy-2-methyl-3-(all-trans-polyprenyl)benzene-1,4-diol (R09737, EC 2.1.1.201). Catalysed by 2-methoxy-6-polyprenyl-1,4-benzoquinol methylase: MYCTH_2306283.
7. 5-Methoxy-2-methyl-3-(all-trans-polyprenyl)benzene-1,4-diol => 2-Polyprenyl-3-methyl-6-methoxy-1,4-benzoquinone. Reaction R13456. No gene is listed for this step.
8. 2-Polyprenyl-3-methyl-6-methoxy-1,4-benzoquinone <=> 2-Polyprenyl-3-methyl-5-hydroxy-6-methoxy-1,4-benzoquinone. Reaction R13408. No gene is listed for this step.
9. 2-Polyprenyl-3-methyl-5-hydroxy-6-methoxy-1,4-benzoquinone <=> Ubiquinone. 2-Polyprenyl-3-methyl-5-hydroxy-6-methoxy-1,4-benzoquinone + S-Adenosyl-L-methionine <=> Ubiquinone + S-Adenosyl-L-homocysteine (R08781, EC 2.1.1.64). Catalysed by polyprenyldihydroxybenzoate methyltransferase / 3-demethylubiquinol 3-O-methyltransferase: MYCTH_2306542.

Reaction sequence 22:
1. Acetyl-CoA + Oxaloacetate <=> Citrate. Reaction R00351 (MYCTH_2311062, MYCTH_2312570), as in step 1 of reaction sequence 4.
2. Citrate <=> cis-Aconitate. Reaction R01325 (MYCTH_2309261), as in step 2 of reaction sequence 4.
3. cis-Aconitate <=> Isocitrate. Reaction R01900 (MYCTH_2309261), as in step 2 of reaction sequence 4.
4. Isocitrate <=> Glyoxylate. Isocitrate <=> Succinate + Glyoxylate (R00479, EC 4.1.3.1). Catalysed by isocitrate/methylisocitrate lyase: MYCTH_110871, MYCTH_2311001.
5. Acetyl-CoA + Glyoxylate <=> (S)-Malate. (S)-Malate + CoA <=> Acetyl-CoA + H2O + Glyoxylate (R00472, EC 2.3.3.9). Catalysed by malate synthase: MYCTH_2298071.
6. (S)-Malate <=> Oxaloacetate. Reaction R00342 (MYCTH_2305575, MYCTH_2315052), as in step 10 of reaction sequence 4.

Reaction sequence 23 (genes listed for only part of it):
1. Glycine + NAD+ <=> ADP-5-ethyl-4-methylthiazole-2-carboxylate. NAD+ + Glycine + [Protein]-L-cysteine <=> ADP-5-ethyl-4-methylthiazole-2-carboxylate + Nicotinamide + [Protein]-dehydroalanine + 3 H2O (R10685, EC 2.4.2.60). Catalysed by cysteine-dependent adenosine diphosphate thiazole synthase: MYCTH_2315910.
2. ADP-5-ethyl-4-methylthiazole-2-carboxylate <=> 2-(2-Carboxy-4-methylthiazol-5-yl)ethyl phosphate. Reaction R10711. No gene is listed for this step.
3. New starting compound: Pyridoxal phosphate <=> 4-Amino-2-methyl-5-(phosphooxymethyl)pyrimidine. Pyridoxal phosphate + L-Histidine <=> 4-Amino-2-methyl-5-(phosphooxymethyl)pyrimidine (R10686). Catalysed by pyrimidine precursor biosynthesis enzyme: MYCTH_2308456.
4. 4-Amino-2-methyl-5-(phosphooxymethyl)pyrimidine <=> 4-Amino-5-hydroxymethyl-2-methylpyrimidine diphosphate. ATP + 4-Amino-2-methyl-5-(phosphooxymethyl)pyrimidine <=> ADP + 4-Amino-5-hydroxymethyl-2-methylpyrimidine diphosphate (R04509, EC 2.7.4.7). Catalysed by hydroxymethylpyrimidine/phosphomethylpyrimidine kinase / thiaminase: MYCTH_2303459.
5. 4-Amino-5-hydroxymethyl-2-methylpyrimidine diphosphate + 2-(2-Carboxy-4-methylthiazol-5-yl)ethyl phosphate <=> Thiamin monophosphate. 4-Amino-5-hydroxymethyl-2-methylpyrimidine diphosphate + 2-(2-Carboxy-4-methylthiazol-5-yl)ethyl phosphate <=> Thiamin monophosphate + Diphosphate + CO2 (R10712, EC 2.5.1.3). Catalysed by thiamine-phosphate diphosphorylase / hydroxyethylthiazole kinase: MYCTH_2304176.

This pathway is Metabolic pathways - Thermothelomyces thermophilus.
KEGG pathway mtm01100
